1262880.0 (lanl/friendlyNets): Lysine biosynthesis
Organism: Eubacterium sp. CAG:156
14 reactions and 8 genes.
The model file names no subsystems; reactions are grouped by the subsystem or pathway that their identifiers have in BiGG, VMH, KEGG or MetaCyc, so a group may be only a fragment of its pathway.

1. L-aspartate-4-semialdehyde hydro-lyase [adding pyruvate and cyclizing; (2S,4S)-4-hydroxy-2,3,4,5-tetrahydrodipicolinate-forming] (rxn40037_c0), EC 4.3.3.7
   Pyruvate + L-Aspartate4-semialdehyde <-> (2S,4S)-4-Hydroxy-2,3,4,5-tetrahydrodipicolinate + H2O + H+  (cytosol)
   Genes: CDA28805.1

2. 2,3,4,5-tetrahydrodipicolinate:NADP+ 4-oxidoreductase (rxn39452_c0)
   H2O + NADP + tetrahydrodipicolinate <-> NADPH + H+ + (2S,4S)-4-Hydroxy-2,3,4,5-tetrahydrodipicolinate  (cytosol)
   Genes: CDA28804.1

3. 2,3,4,5-tetrahydrodipicolinate:NAD+ 4-oxidoreductase (rxn39451_c0), EC 1.17.1.8
   H2O + NAD + tetrahydrodipicolinate <-> NADH + H+ + (2S,4S)-4-Hydroxy-2,3,4,5-tetrahydrodipicolinate  (cytosol)
   Genes: CDA28804.1

4. LL-2,6-Diaminoheptanedioate 2-epimerase (rxn01974_c0), EC 5.1.1.7
   LL-2,6-Diaminopimelate <-> meso-2,6-Diaminopimelate  (cytosol)
   Genes: CDA28994.1

5. UDP-N-acetylmuramoyl-L-alanyl-D-glutamate:(L)-meso-2,6-diaminoheptanedioate gamma-ligase (ADP-forming) (rxn02011_c0), EC 6.3.2.13
   UDP-N-acetylmuramoyl-L-alanyl-D-glutamate + ATP + meso-2,6-Diaminopimelate -> ADP + Phosphate + H+ + UDP-N-acetylmuramoyl-L-alanyl-D-gamma-glutamyl-meso-2-6-diaminopimelate  (cytosol)
   Genes: CDA28995.1

6. UDP-N-acetylmuramoyl-L-alanyl-D-glutamyl-meso-2,6-diaminoheptanedioate:D-alanyl-D-alanine ligase(ADP-forming) (rxn03164_c0), EC 6.3.2.10, 6.3.2.15
   ATP + Ala-Ala + UDP-N-acetylmuramoyl-L-alanyl-D-gamma-glutamyl-meso-2-6-diaminopimelate -> ADP + Phosphate + H+ + UDP-N-acetylmuramoyl-L-alanyl-D-glutamyl-6-carboxy-L-lysyl-D-alanyl- D-alanine  (cytosol)
   Genes: CDA28144.1

7. meso-2,6-diaminoheptanedioate:NADP+ oxidoreductase (deaminating) (rxn01991_c0), EC 1.4.1.16
   H2O + NADP + meso-2,6-Diaminopimelate <-> L-2-Amino-6-oxopimelate + NADPH + NH3 + H+  (cytosol)
   Genes: CDA28134.1

8. rxn03012 (rxn03012_c0), EC 3.5.99.-
   L-2-Amino-6-oxopimelate -> H2O + H+ + tetrahydrodipicolinate  (cytosol)

9. 2,3,4,5-Tetrahydrodipicolinate:NADP+ oxidoreductase (rxn02929_c0), EC 1.3.1.26
   NADP + tetrahydrodipicolinate <-> NADPH + H+ + Dihydrodipicolinate  (cytosol)
   Genes: CDA28804.1

10. Acetyl-CoA:L-2,3,4,5-tetrahydrodipicolinate N2-acetyltransferase (rxn03030_c0), EC 2.3.1.89
   H2O + Acetyl-CoA + tetrahydrodipicolinate -> CoA + L-2-Acetamido-6-oxopimelate  (cytosol)

11. Acetyl-L,L-diaminopimelate aminotransferase (rxn03086_c0), EC 2.6.1.-
   L-2-Acetamido-6-oxopimelate + L-Glutamate -> N-acetyl-LL-2,6-diaminopimelate + 2-Oxoglutarate  (cytosol)

12. LL-2,6-diaminoheptanedioate:2-oxoglutarate aminotransferase (rxn07441_c0), EC 2.6.1.83
   2-Oxoglutarate + LL-2,6-Diaminopimelate -> tetrahydrodipicolinate + H2O + L-Glutamate + H+  (cytosol)
   Genes: CDA28363.1

13. N6-Acetyl-LL-2,6-diaminoheptanedioate amidohydrolase (rxn01972_c0), EC 3.5.1.47
   H2O + N-acetyl-LL-2,6-diaminopimelate -> Acetate + LL-2,6-Diaminopimelate  (cytosol)

14. meso-2,6-diaminoheptanedioate carboxy-lyase (L-lysine-forming) (rxn00313_c0), EC 4.1.1.20
   H+ + meso-2,6-Diaminopimelate -> CO2 + L-Lysine  (cytosol)
   Genes: CDA28449.1